Purine metabolism in Shigella dysenteriae serotype 1 (strain Sd197)
Subsystem of Path2Models BMID000000141473, a genome-scale metabolic model of Shigella dysenteriae serotype 1 (strain Sd197). It holds 100 reactions and 141 genes.
The model assigns no subsystems; reactions are grouped by the KEGG pathway of their KEGG reaction, so a group may be only a fragment of its pathway. Arrows are two-way because the pipeline did not curate directions.

1. ATP:pyruvate 2-O-phosphotransferase, EC 2.7.1.40
   pyruvate + ATP <-> H(+) + ADP + phosphoenolpyruvate  (intracellular)
   Genes: SDY_1141 or SDY_1905 or SDY_2714 or SDY_1794 or MetaCyc_GJEW_1137_MONOMER or MetaCyc_GJEW_1901_MONOMER

2. GTP:pyruvate 2-O-phosphotransferase, EC 2.7.1.40
   H(+) + pyruvate + GTP <-> H(+) + GDP(2-) + phosphoenolpyruvate  (intracellular)
   Genes: SDY_1141 or SDY_1905 or SDY_2714

3. 2'-Deoxyguanosine 5'-diphosphate:oxidized-thioredoxin 2'-oxidoreductase, EC 1.17.4.1
   thioredoxin + GDP(2-) <-> thioredoxin disulfide + H2O + dGDP  (intracellular)
   Genes: SDY_2428 or SDY_2429 or SDY_2868 or SDY_2869

4. ATP:dGMP phosphotransferase, EC 2.7.4.12, 2.7.4.8
   dGDP + ADP <-> ATP + dGMP(2-)  (intracellular)
   Genes: SDY_4080

5. 2'-Deoxyguanosine 5'-monophosphate phosphohydrolase, EC 3.1.3.2, 3.1.3.31, 3.1.3.5, 3.1.3.6, 3.6.1.11
   H2O + dGMP(2-) <-> 2'-deoxyguanosine + phosphate  (intracellular)
   Genes: SDY_0438 or SDY_2487 or SDY_2943 or SDY_4633 or SDY_P064

6. Deoxyguanosine:orthophosphate ribosyltransferase, EC 2.4.2.1, 2.4.2.4
   guanine + 2-deoxy-alpha-D-ribose 1-phosphate(2-) <-> 2'-deoxyguanosine + phosphate  (intracellular)
   Genes: SDY_4644

7. ATP:deoxyguanosine 5'-phosphotransferase, EC 2.7.1.113, 2.7.1.74
   H(+) + dGMP(2-) + ADP <-> ATP + 2'-deoxyguanosine  (intracellular)
   Genes: SDY_0438 or SDY_2487 or SDY_2943 or SDY_4633 or SDY_P064

8. 2'-Deoxyguanosine 5'-triphosphate diphosphohydrolase, EC 3.5.4.25, 3.6.1.-, 3.6.1.19, 3.6.1.23, 3.6.1.55, 3.6.1.56
   H2O + dGTP(3-) <-> H(+) + diphosphate(3-) + dGMP(2-)  (intracellular)
   Genes: SDY_3118

9. 5-phosphoribosylamine:diphosphate phospho-alpha-D-ribosyltransferase (glutamate-amidating), EC 2.4.2.14
   H2O + L-glutamine zwitterion + 5-phosphoribosyl diphosphate <-> diphosphate(3-) + 5-phosphonato-D-ribosylaminium(1-) + L-glutamate  (intracellular)
   Genes: SDY_2511 or MetaCyc_GJEW_2507_MONOMER

10. Xanthosine-5'-phosphate:L-glutamine amido-ligase (AMP-forming), EC 6.3.4.1, 6.3.5.2
   H2O + 5'-xanthylate(2-) + ATP + L-glutamine zwitterion <-> 2 H(+) + diphosphate(3-) + GMP(3-) + AMP + L-glutamate  (intracellular)
   Genes: SDY_2703 or MetaCyc_GJEW_2699_MONOMER

11. 5'-Phosphoribosylformylglycinamide:L-glutamine amido-ligase (ADP-forming), EC 6.3.5.3
   H2O + ATP + L-glutamine zwitterion + N(2)-formyl-N(1)-(5-phospho-D-ribosyl)glycinamide(2-) <-> H(+) + 2-(Formamido)-N1-(5-prime-phosphoribosyl)acetamidine + ADP + L-glutamate + phosphate  (intracellular)
   Genes: SDY_2747 or MetaCyc_GJEW_2743_MONOMER

12. 2-(Formamido)-N1-(5-phosphoribosyl)acetamidine cyclo-ligase (ADP-forming), EC 6.3.3.1
   H(+) + ATP + 2-(Formamido)-N1-(5-prime-phosphoribosyl)acetamidine <-> H(+) + 5-amino-1-(5-phosphonato-D-ribosyl)imidazol-3-ium + ADP + phosphate  (intracellular)
   Genes: SDY_2688 or MetaCyc_GJEW_2684_MONOMER

13. 5-amino-1-(5-phospho-D-ribosyl)imidazole:carbon-dioxide ligase (ADP-forming), EC 6.3.4.18
   2 H(+) + 5-carboxylatoamino-1-(5-O-phosphonato-D-ribosyl)imidazole(3-) + ADP + phosphate <-> ATP + 5-amino-1-(5-phosphonato-D-ribosyl)imidazol-3-ium + bicarbonate  (intracellular)
   Genes: SDY_0274 or MetaCyc_GJEW_273_MONOMER

14. 1-(5-phospho-D-ribosyl)-5-amino-4-imidazolecarboxylate carboxy-lyase, EC 4.1.1.21
   2 H(+) + 5-amino-1-(5-phosphonato-D-ribosyl)imidazole-4-carboxylate <-> CO(2) + 5-amino-1-(5-phosphonato-D-ribosyl)imidazol-3-ium  (intracellular)
   Genes: MetaCyc_GJEW_274_MONOMER or MetaCyc_GJEW_273_MONOMER

15. (S)-ureidoglycolate amidohydrolase (decarboxylating), EC 3.5.3.19
   2 H(+) + H2O + (-)-ureidoglycolate <-> CO(2) + 2 NH4(+) + glyoxylate  (intracellular)
   Genes: SDY_0397 or MetaCyc_GJEW_396_MONOMER

16. ATP:carbamate phosphotransferase, EC 2.7.2.2
   2 H(+) + carbamoyl phosphate(2-) + ADP <-> CO(2) + NH4(+) + ATP  (intracellular)

17. Deoxyadenosine aminohydrolase, EC 3.5.4.17, 3.5.4.4
   H(+) + H2O + 2'-deoxyadenosine <-> NH4(+) + 2'-deoxyinosine  (intracellular)
   Genes: SDY_1846 or MetaCyc_GJEW_1842_MONOMER

18. Deoxyinosine:orthophosphate ribosyltransferase, EC 2.4.2.1, 2.4.2.4
   hypoxanthine + 2-deoxy-alpha-D-ribose 1-phosphate(2-) <-> phosphate + 2'-deoxyinosine  (intracellular)
   Genes: SDY_4644

19. Adenosine aminohydrolase, EC 3.5.4.4
   H(+) + H2O + adenosine <-> NH4(+) + inosine  (intracellular)
   Genes: SDY_1846 or MetaCyc_GJEW_1842_MONOMER

20. ATP:inosine 5'-phosphotransferase, EC 2.7.1.73
   H(+) + IMP(2-) + ADP <-> ATP + inosine  (intracellular)
   Genes: SDY_0442 or MetaCyc_GJEW_441_MONOMER

21. Inosine 5'-monophosphate phosphohydrolase, EC 3.1.3.1, 3.1.3.31, 3.1.3.5
   inosine + phosphate <-> IMP(2-) + H2O  (intracellular)
   Genes: SDY_0438 or SDY_2487 or SDY_2943 or SDY_4633 or SDY_P064

22. IMP:L-aspartate ligase (GDP-forming), EC 6.3.4.4
   H(+) + IMP(2-) + L-aspartate(1-) + GTP <-> 2 H(+) + GDP(2-) + N(6)-(1,2-dicarboxylatoethyl)-AMP(4-) + phosphate  (intracellular)
   Genes: SDY_4412 or MetaCyc_GJEW_4408_MONOMER

23. N6-(1,2-dicarboxyethyl)AMP AMP-lyase (fumarate-forming), EC 4.3.2.2
   AMP + fumarate(2-) <-> N(6)-(1,2-dicarboxylatoethyl)-AMP(4-)  (intracellular)
   Genes: SDY_2021 or MetaCyc_GJEW_2017_MONOMER

24. ATP:GMP phosphotransferase, EC 2.7.4.8
   H(+) + GMP(3-) + ATP <-> GDP(2-) + ADP  (intracellular)
   Genes: SDY_4080 or MetaCyc_GJEW_4076_MONOMER

25. guanosine-3',5'-bis(diphosphate) 3'-diphosphohydrolase, EC 3.1.7.2
   H(+) + guanosine 3',5'-bis(diphosphate) + H2O <-> diphosphate(3-) + GDP(2-)  (intracellular)
   Genes: SDY_4082 or MetaCyc_GJEW_4078_MONOMER

26. polyribonucleotide:phosphate guanylyltransferase, EC 2.7.7.8
   A 3'-phosphopolynucleotide + phosphate <-> GDP(2-) + A 3'-phosphopolynucleotide  (intracellular)
   Genes: SDY_3343

27. polyribonucleotide:phosphate adenylyltransferase, EC 2.7.7.8
   A 3'-phosphopolynucleotide + phosphate <-> A 3'-phosphopolynucleotide + ADP  (intracellular)
   Genes: SDY_3343

28. ATP:polynucleotide adenylyltransferase, EC 2.7.7.19, 2.7.7.48, 2.7.7.6
   ATP + A 3'-phosphopolynucleotide <-> diphosphate(3-) + A 3'-phosphopolynucleotide  (intracellular)
   Genes: SDY_3471 or SDY_3740 or SDY_3741 or SDY_4081

29. GTP:RNA guanylyltransferase (DNA-directed), EC 2.7.7.48, 2.7.7.6
   A 3'-phosphopolynucleotide + GTP <-> diphosphate(3-) + A 3'-phosphopolynucleotide  (intracellular)
   Genes: SDY_3471 or SDY_3740 or SDY_3741 or SDY_4081

30. ATP diphosphate-lyase (cyclizing; 3',5'-cyclic-AMP-forming), EC 4.6.1.1
   ATP <-> diphosphate(3-) + 3',5'-cyclic AMP(1-)  (intracellular)
   Genes: SDY_3940 or MetaCyc_GJEW_3936_MONOMER

31. adenosine 3',5'-phosphate 5'-nucleotidohydrolase, EC 3.1.4.17, 3.1.4.53
   H2O + 3',5'-cyclic AMP(1-) <-> H(+) + AMP  (intracellular)
   Genes: MetaCyc_GJEW_3204_MONOMER

32. Deoxyadenosine 5'-triphosphate:DNA deoxynucleotidyltransferase (DNA-directed), EC 2.7.7.7
   diphosphate(3-) + DNA <-> dATP + DNA  (intracellular)
   Genes: SDY_0200 or SDY_0234 or SDY_0449 or SDY_0562 or SDY_1128 or SDY_2051 or SDY_3879 or SDY_4183 or SDY_4283 or SDY_4631

33. 2'-Deoxyadenosine 5'-triphosphate:oxydized-thioredoxin 2'-oxidoreductase, EC 1.17.4.2
   thioredoxin + ATP <-> thioredoxin disulfide + H2O + dATP  (intracellular)
   Genes: SDY_4257

34. ATP:dADP phosphotransferase, EC 2.7.4.6
   ATP + dADP <-> dATP + ADP  (intracellular)
   Genes: SDY_2714 or SDY_1141 or SDY_1905 or MetaCyc_GJEW_2710_MONOMER

35. dATP:pyruvate 2-O-phosphotransferase, EC 2.7.1.40
   pyruvate + dATP <-> H(+) + dADP + phosphoenolpyruvate  (intracellular)
   Genes: SDY_1141 or SDY_1905 or SDY_2714

36. 2'-Deoxyadenosine 5'-diphosphate:oxidized-thioredoxin 2'-oxidoreductase, EC 1.17.4.1
   thioredoxin + ADP <-> thioredoxin disulfide + H2O + dADP  (intracellular)
   Genes: SDY_2428 or SDY_2429 or SDY_2868 or SDY_2869 or MetaCyc_GJEW_2424_MONOMER or MetaCyc_GJEW_2425_MONOMER or MetaCyc_GJEW_2864_MONOMER or MetaCyc_GJEW_2865_MONOMER

37. ATP:dAMP phosphotransferase, EC 2.7.4.11, 2.7.4.3
   dADP + ADP <-> ATP + dAMP  (intracellular)
   Genes: SDY_0445

38. 2'-Deoxyadenosine 5'-monophosphate phosphohydrolase, EC 3.1.3.5
   H2O + dAMP <-> 2'-deoxyadenosine + phosphate  (intracellular)
   Genes: SDY_0438 or SDY_2487 or SDY_2943 or SDY_4633 or SDY_P064

39. Deoxyadenosine:orthophosphate ribosyltransferase, EC 2.4.2.1, 2.4.2.4
   adenine + 2-deoxy-alpha-D-ribose 1-phosphate(2-) <-> 2'-deoxyadenosine + phosphate  (intracellular)
   Genes: SDY_4644

40. ATP:deoxyadenosine 5'-phosphotransferase, EC 2.7.1.74, 2.7.1.76
   H(+) + dAMP + ADP <-> ATP + 2'-deoxyadenosine  (intracellular)
   Genes: SDY_0438 or SDY_2487 or SDY_2943 or SDY_4633 or SDY_P064

41. 2'-Deoxyguanosine 5'-triphosphate:oxydized-thioredoxin 2'-oxidoreductase, EC 1.17.4.2
   thioredoxin + GTP <-> thioredoxin disulfide + H2O + dGTP(3-)  (intracellular)
   Genes: SDY_4257

42. ATP:dGDP phosphotransferase, EC 2.7.4.6
   H(+) + ATP + dGDP <-> dGTP(3-) + ADP  (intracellular)
   Genes: SDY_2714 or SDY_1141 or SDY_1905 or MetaCyc_GJEW_2710_MONOMER

43. Deoxyguanosine 5'-triphosphate:DNA deoxynucleotidyltransferase (DNA-directed), EC 2.7.7.7
   diphosphate(3-) + DNA <-> dGTP(3-) + DNA  (intracellular)
   Genes: SDY_0200 or SDY_0234 or SDY_0449 or SDY_0562 or SDY_1128 or SDY_2051 or SDY_3879 or SDY_4183 or SDY_4283 or SDY_4631

44. dGTP:pyruvate 2-O-phosphotransferase, EC 2.7.1.40
   pyruvate + dGTP(3-) <-> H(+) + dGDP + phosphoenolpyruvate  (intracellular)
   Genes: SDY_1141 or SDY_1905 or SDY_2714

45. AMP:diphosphate phospho-D-ribosyltransferase, EC 2.4.2.7, 2.4.2.8
   adenine + 5-phosphoribosyl diphosphate <-> diphosphate(3-) + AMP  (intracellular)
   Genes: SDY_0450 or MetaCyc_GJEW_449_MONOMER

46. Xanthosine-5'-phosphate:ammonia ligase (AMP-forming), EC 6.3.4.1, 6.3.5.2
   2 H(+) + diphosphate(3-) + GMP(3-) + AMP <-> NH4(+) + 5'-xanthylate(2-) + ATP  (intracellular)
   Genes: SDY_2703 or MetaCyc_GJEW_2699_MONOMER

47. Adenine aminohydrolase, EC 3.5.4.2
   H(+) + adenine + H2O <-> NH4(+) + hypoxanthine  (intracellular)
   Genes: SDY_4146 or MetaCyc_GJEW_4142_MONOMER

48. IMP:diphosphate phospho-D-ribosyltransferase, EC 2.4.2.8
   hypoxanthine + 5-phosphoribosyl diphosphate <-> diphosphate(3-) + IMP(2-)  (intracellular)
   Genes: SDY_0034 or MetaCyc_GJEW_34_MONOMER

49. inosine-5'-phosphate:NADP+ oxidoreductase (aminating), EC 1.6.6.8, 1.7.1.7
   2 H(+) + GMP(3-) + NADPH <-> IMP(2-) + NH4(+) + NADP(+)  (intracellular)
   Genes: SDY_0134 or MetaCyc_GJEW_133_MONOMER

50. IMP:NAD+ oxidoreductase, EC 1.1.1.205
   H(+) + NADH(2-) + 5'-xanthylate(2-) <-> IMP(2-) + H2O + NAD(+)  (intracellular)
   Genes: SDY_2704 or MetaCyc_GJEW_2700_MONOMER

51. Inosine 5'-triphosphate pyrophosphohydrolase, EC 3.6.1.-, 3.6.1.19, 3.6.1.8
   H2O + ITP(3-) <-> H(+) + diphosphate(3-) + IMP(2-)  (intracellular)
   Genes: SDY_2998 or SDY_3118

52. IMP 1,2-hydrolase (decyclizing), EC 2.1.2.3, 3.5.4.10
   IMP(2-) + H2O <-> 5-formamido-1-(5-phospho-D-ribosyl)imidazole-4-carboxamide(2-)  (intracellular)
   Genes: SDY_3720 or MetaCyc_GJEW_3716_MONOMER

53. 10-Formyltetrahydrofolate:5'-phosphoribosyl-5-amino-4-imidazolecarboxamide formyltransferase, EC 2.1.2.3
   10-formyltetrahydrofolate(2-) + 5-amino-1-(5-phospho-D-ribosyl)imidazole-4-carboxamide(2-) <-> 5-formamido-1-(5-phospho-D-ribosyl)imidazole-4-carboxamide(2-) + (6S)-5,6,7,8-tetrahydrofolate  (intracellular)
   Genes: SDY_3720 or SDY_1135 or SDY_2689 or MetaCyc_GJEW_3716_MONOMER

54. 5-formaminoimidazole-4-carboxamide-1-beta-D-ribofuranosyl 5'-monophosphate synthetase, EC 6.3.4.-
   ATP + 5-amino-1-(5-phospho-D-ribosyl)imidazole-4-carboxamide(2-) + formate <-> 5-formamido-1-(5-phospho-D-ribosyl)imidazole-4-carboxamide(2-) + ADP + phosphate  (intracellular)
   Genes: SDY_3720

55. 10-Formyltetrahydrofolate:5'-phosphoribosylglycinamide formyltransferase, EC 2.1.2.2
   H(+) + N(2)-formyl-N(1)-(5-phospho-D-ribosyl)glycinamide(2-) + (6S)-5,6,7,8-tetrahydrofolate <-> 10-formyltetrahydrofolate(2-) + N(1)-(5-phospho-D-ribosyl)glycinamide(1-)  (intracellular)
   Genes: SDY_1135 or SDY_2689 or SDY_3720 or MetaCyc_GJEW_2685_MONOMER

56. 5-Phospho-D-ribosylamine:glycine ligase (ADP-forming), EC 6.3.4.13
   H(+) + N(1)-(5-phospho-D-ribosyl)glycinamide(1-) + ADP + phosphate <-> glycine + ATP + 5-phosphonato-D-ribosylaminium(1-)  (intracellular)
   Genes: SDY_3721 or MetaCyc_GJEW_3717_MONOMER

57. 5'-Inosinate phosphoribohydrolase, EC 3.2.2.12
   hypoxanthine + D-ribose 5-phosphate <-> IMP(2-) + H2O  (intracellular)
   Genes: SDY_0034

58. XMP:pyrophosphate phosphoribosyltransferase, EC 2.4.2.22, 2.4.2.8
   9H-xanthine + 5-phosphoribosyl diphosphate <-> diphosphate(3-) + 5'-xanthylate(2-)  (intracellular)
   Genes: SDY_0034 or SDY_0479 or MetaCyc_GJEW_478_MONOMER

59. GMP:diphosphate 5-phospho-alpha-D-ribosyltransferase, EC 2.4.2.22, 2.4.2.7, 2.4.2.8
   guanine + 5-phosphoribosyl diphosphate <-> diphosphate(3-) + GMP(3-)  (intracellular)
   Genes: SDY_0034 or SDY_0479 or SDY_0450 or MetaCyc_GJEW_34_MONOMER

60. Guanosine 5'-monophosphate phosphohydrolase, EC 3.1.3.1, 3.1.3.2, 3.1.3.25, 3.1.3.31, 3.1.3.5, 3.1.3.6, 3.6.1.11
   guanosine + phosphate <-> GMP(3-) + H2O  (intracellular)
   Genes: SDY_0438 or SDY_2487 or SDY_2943 or SDY_4633 or SDY_P064

61. ATP:guanosine 5'-phosphotransferase, EC 2.7.1.73
   H(+) + GMP(3-) + ADP <-> ATP + guanosine  (intracellular)
   Genes: SDY_0442 or MetaCyc_GJEW_441_MONOMER

62. guanosine:phosphate alpha-D-ribosyltransferase, EC 2.4.2.1, 2.4.2.15
   guanine + alpha-D-ribose 1-phosphate(2-) <-> guanosine + phosphate  (intracellular)
   Genes: SDY_4644 or MetaCyc_GJEW_4640_MONOMER

63. Guanosine ribohydrolase, EC 3.2.2.1, 3.2.2.2, 3.2.2.8
   H2O + guanosine <-> guanine + beta-D-ribose  (intracellular)
   Genes: SDY_2104

64. Inosine ribohydrolase, EC 3.2.2.1, 3.2.2.2, 3.2.2.8
   H2O + inosine <-> hypoxanthine + beta-D-ribose  (intracellular)
   Genes: SDY_2104

65. Adenosine ribohydrolase, EC 3.2.2.1, 3.2.2.7, 3.2.2.8
   H2O + adenosine <-> adenine + beta-D-ribose  (intracellular)
   Genes: SDY_2104 or SDY_4644

66. AMP phosphoribohydrolase, EC 3.2.2.4
   adenine + D-ribose 5-phosphate <-> AMP + H2O  (intracellular)
   Genes: SDY_2253 or MetaCyc_GJEW_2249_MONOMER

67. Adenosine:phosphate alpha-D-ribosyltransferase, EC 2.4.2.1, 2.4.2.28
   adenosine + phosphate <-> adenine + alpha-D-ribose 1-phosphate(2-)  (intracellular)
   Genes: SDY_4644 or SDY_2104

68. D-Ribose 1,5-phosphomutase, EC 5.4.2.2, 5.4.2.7
   alpha-D-ribose 1-phosphate(2-) <-> D-ribose 5-phosphate  (intracellular)
   Genes: SDY_4643 or SDY_0628 or MetaCyc_GJEW_4639_MONOMER

69. ATP:D-ribose-5-phosphate diphosphotransferase, EC 2.7.6.1
   H(+) + AMP + 5-phosphoribosyl diphosphate <-> ATP + D-ribose 5-phosphate  (intracellular)
   Genes: SDY_1256 or MetaCyc_GJEW_1252_MONOMER

70. ADP-ribose ribophosphohydrolase, EC 3.6.1.-, 3.6.1.13, 3.6.1.21, 3.6.1.53
   H2O + ADP-D-ribose <-> 2 H(+) + AMP + D-ribose 5-phosphate  (intracellular)
   Genes: SDY_3206 or SDY_3681 or MetaCyc_GJEW_3677_MONOMER or MetaCyc_GJEW_3202_MONOMER

71. Xanthosine:orthophosphate ribosyltransferase, EC 2.4.2.-, 2.4.2.1
   9H-xanthine + alpha-D-ribose 1-phosphate(2-) <-> xanthosine + phosphate  (intracellular)
   Genes: SDY_4644 or MetaCyc_GJEW_4640_MONOMER

72. Xanthosine 5'-phosphate phosphohydrolase, EC 3.1.3.5
   H2O + 5'-xanthylate(2-) <-> xanthosine + phosphate  (intracellular)
   Genes: SDY_0438 or SDY_2487 or SDY_2943 or SDY_4633 or SDY_P064

73. inosine:phosphate alpha-D-ribosyltransferase, EC 2.4.2.1, 2.4.2.15, 2.4.2.44
   hypoxanthine + alpha-D-ribose 1-phosphate(2-) <-> inosine + phosphate  (intracellular)
   Genes: SDY_4644

74. GTP diphosphohydrolase (diphosphate-forming), EC 3.5.4.25, 3.6.1.19, 3.6.1.55, 3.6.1.8, 3.6.1.9
   H2O + GTP <-> H(+) + diphosphate(3-) + GMP(3-)  (intracellular)
   Genes: SDY_2998 or SDY_3118

75. ATP:sulfate adenylyltransferase, EC 2.7.7.4
   H(+) + ATP + sulfate <-> diphosphate(3-) + adenosine 5'-phosphosulfate  (intracellular)
   Genes: SDY_2950 or SDY_2951 or MetaCyc_GJEW_2946_MONOMER or MetaCyc_GJEW_2947_MONOMER

76. ATP:adenylylsulfate 3'-phosphotransferase, EC 2.7.1.25
   H(+) + 3'-phosphoadenosine-5'-phosphosulfate + ADP <-> adenosine 5'-phosphosulfate + ATP  (intracellular)
   Genes: SDY_2949 or SDY_4385 or MetaCyc_GJEW_2945_MONOMER

77. XTP pyrophosphohydrolase, EC 3.6.1.-, 3.6.1.19
   H(+) + diphosphate(3-) + 5'-xanthylate(2-) <-> XTP(3-) + H2O  (intracellular)
   Genes: SDY_3118

78. ATP diphosphohydrolase (diphosphate-forming), EC 3.6.1.8, 6.5.1.1, 6.5.1.3
   H2O + ATP <-> H(+) + diphosphate(3-) + AMP  (intracellular)
   Genes: SDY_2998

79. 2'-Deoxyinosine-5'-triphosphate pyrophosphohydrolase, EC 3.6.1.-, 3.6.1.19
   dITP + H2O <-> H(+) + diphosphate(3-) + dIMP  (intracellular)
   Genes: SDY_3118

80. GTP diphosphate-lyase (cyclizing; 3',5'-cyclic-GMP-forming), EC 4.6.1.1, 4.6.1.2
   diphosphate(3-) + 3',5'-cyclic GMP(1-) <-> GTP  (intracellular)
   Genes: SDY_3940

81. 1-(5'-Phosphoribosyl)-5-amino-4-imidazolecarboxamide:pyrophosphate phosphoribosyltransferase, EC 2.4.2.7
   5-phosphoribosyl diphosphate + 5-amino-4-imidazolecarboxyamide <-> diphosphate(3-) + 5-amino-1-(5-phospho-D-ribosyl)imidazole-4-carboxamide(2-)  (intracellular)
   Genes: SDY_0450

82. 1-(5'-Phosphoribosyl)-5-amino-4-(N-succinocarboxamide)-imidazole AMP-lyase, EC 4.3.2.2
   (2S)-2-[5-amino-1-(5-O-phosphonato-beta-D-ribosyl)imidazole-4-carboxamido]succinate <-> 5-amino-1-(5-phospho-D-ribosyl)imidazole-4-carboxamide(2-) + fumarate(2-)  (intracellular)
   Genes: SDY_2021 or MetaCyc_GJEW_2017_MONOMER

83. Ureidoglycine aminohydrolase, EC 3.5.3.-, 3.5.3.9
   H2O + (S)-2-ureidoglycine <-> NH4(+) + (-)-ureidoglycolate  (intracellular)

84. ATP:GDP phosphotransferase, EC 2.7.4.6, 2.7.4.8
   H(+) + GTP + ADP <-> ATP + GDP(2-)  (intracellular)
   Genes: SDY_2714 or SDY_1141 or SDY_1905 or MetaCyc_GJEW_2710_MONOMER

85. GTP phosphohydrolase, EC 3.6.1.15, 3.6.1.3, 3.6.1.5, 3.6.5.-, 3.6.5.1, 3.6.5.2, 3.6.5.3, 3.6.5.4, 3.6.5.5, 3.6.5.6, 3.6.5.n1
   H(+) + H2O + GTP <-> H(+) + GDP(2-) + phosphate  (intracellular)
   Genes: MetaCyc_GJEW_3360_MONOMER or MetaCyc_GJEW_4412_MONOMER or MetaCyc_GJEW_3496_MONOMER or MetaCyc_GJEW_3744_MONOMER

86. 1-(5-Phosphoribosyl)-5-amino-4-carboxyimidazole:L-aspartate ligase (ADP-forming), EC 6.3.2.6
   H(+) + (2S)-2-[5-amino-1-(5-O-phosphonato-beta-D-ribosyl)imidazole-4-carboxamido]succinate + ADP + phosphate <-> ATP + L-aspartate(1-) + 5-amino-1-(5-phosphonato-D-ribosyl)imidazole-4-carboxylate  (intracellular)
   Genes: SDY_2664 or MetaCyc_GJEW_2660_MONOMER

87. 5-carboxyamino-1-(5-phospho-D-ribosyl)imidazole carboxymutase, EC 5.4.99.18
   5-amino-1-(5-phosphonato-D-ribosyl)imidazole-4-carboxylate <-> 5-carboxylatoamino-1-(5-O-phosphonato-D-ribosyl)imidazole(3-)  (intracellular)
   Genes: SDY_0275 or MetaCyc_GJEW_274_MONOMER

88. ATP:ADP phosphatransferase, EC 2.4.2.12, 2.7.4.6, 3.6.4.10
   ATP + ADP <-> ATP + ADP  (intracellular)
   Genes: SDY_2714 or SDY_1141 or SDY_1905

89. ATP:AMP phosphotransferase, EC 2.7.4.3
   AMP + ATP <-> 2 ADP  (intracellular)
   Genes: SDY_0445 or MetaCyc_GJEW_444_MONOMER

90. ATP:IDP phosphotransferase, EC 2.7.4.6
   H(+) + ATP + IDP <-> ITP(3-) + ADP  (intracellular)
   Genes: SDY_2714

91. 5-hydroxyisourate amidohydrolase, EC 3.5.2.17
   H(+) + 5-hydroxy-2-oxo-4-ureido-2,5-dihydro-1H-imidazole-5-carboxylate <-> 5-hydroxyisouric acid + H2O  (intracellular)
   Genes: SDY_1038

92. guanosine 3'-diphosphate 5'-triphosphate 5'-phosphohydrolase, EC 3.6.1.11, 3.6.1.40
   2 H(+) + guanosine 3',5'-bis(diphosphate) + phosphate <-> H(+) + guanosine 3'-diphosphate 5'-triphosphate + H2O  (intracellular)
   Genes: SDY_2691 or SDY_3970 or MetaCyc_GJEW_3966_MONOMER

93. ATP:GTP 3'-diphosphotransferase, EC 2.7.6.5
   H(+) + AMP + guanosine 3'-diphosphate 5'-triphosphate <-> ATP + GTP  (intracellular)
   Genes: SDY_3001 or MetaCyc_GJEW_4078_MONOMER or MetaCyc_GJEW_2997_MONOMER

94. P1,P4-bis(5'-adenosyl)-tetraphosphate nucleotidebisphosphohydrolase, EC 3.6.1.41
   2 H(+) + 2 ADP <-> P(1),P(4)-bis(5'-adenosyl) tetraphosphate(4-) + H2O  (intracellular)
   Genes: SDY_0074 or MetaCyc_GJEW_74_MONOMER

95. 2',3'-Cyclic GMP 3'-nucleotidohydrolase, EC 3.1.4.16
   H2O + 2',3'-cyclic GMP <-> H(+) + 3'-GMP  (intracellular)
   Genes: SDY_4383

96. 2',3'-Cyclic AMP 3'-nucleotidohydrolase, EC 3.1.4.16
   H2O + 2',3'-cyclic AMP <-> H(+) + 3'-AMP  (intracellular)
   Genes: SDY_4383

97. ATP phosphohydrolase, EC 3.6.3.6
   H2O + ATP <-> H(+) + ADP + phosphate  (intracellular)
   Genes: SDY_2998 or MetaCyc_GJEW_36_MONOMER or MetaCyc_GJEW_772_MONOMER or MetaCyc_GJEW_805_MONOMER or MetaCyc_GJEW_885_MONOMER or MetaCyc_GJEW_895_MONOMER or MetaCyc_GJEW_1200_MONOMER or MetaCyc_GJEW_1515_MONOMER or MetaCyc_GJEW_1607_MONOMER or MetaCyc_GJEW_1729_MONOMER or MetaCyc_GJEW_2178_MONOMER or MetaCyc_GJEW_2320_MONOMER or MetaCyc_GJEW_2421_MONOMER or MetaCyc_GJEW_3998_MONOMER or MetaCyc_GJEW_4243_MONOMER or MetaCyc_GJEW_4417_MONOMER or MetaCyc_GJEW_933_MONOMER or MetaCyc_GJEW_2188_MONOMER

98. ATP:dIDP phosphotransferase, EC 2.7.4.6
   dIDP + ATP <-> dITP + ADP  (intracellular)
   Genes: SDY_2714

99. ATP:adenosine 5'-phosphotransferase, EC 2.7.1.20, 2.7.1.74
   H(+) + AMP + ADP <-> adenosine + ATP  (intracellular)
   Genes: SDY_0438 or SDY_2487 or SDY_2943 or SDY_4633 or SDY_P064

100. Adenosine 5'-monophosphate phosphohydrolase, EC 3.1.3.1, 3.1.3.2, 3.1.3.31, 3.1.3.5, 3.1.3.6, 3.6.1.11, 3.6.1.5, 3.6.1.9
   adenosine + phosphate <-> AMP + H2O  (intracellular)
   Genes: SDY_0438 or SDY_2487 or SDY_2943 or SDY_4633 or SDY_P064

Genes: SDY_1141, SDY_1905, SDY_2714, SDY_1794, MetaCyc_GJEW_1137_MONOMER, MetaCyc_GJEW_1901_MONOMER, SDY_1256, MetaCyc_GJEW_1252_MONOMER, SDY_4643, SDY_0628, MetaCyc_GJEW_4639_MONOMER, SDY_2428, SDY_2429, SDY_2868, SDY_2869, SDY_2511, MetaCyc_GJEW_2507_MONOMER, SDY_3721, MetaCyc_GJEW_3717_MONOMER, SDY_1135, SDY_2689, SDY_3720, MetaCyc_GJEW_2685_MONOMER, SDY_2688, MetaCyc_GJEW_2684_MONOMER, MetaCyc_GJEW_3716_MONOMER, SDY_2021, MetaCyc_GJEW_2017_MONOMER, SDY_2664, MetaCyc_GJEW_2660_MONOMER, SDY_3343, SDY_3940, MetaCyc_GJEW_3936_MONOMER, SDY_3471, SDY_3740, SDY_3741, SDY_4081, SDY_4257, SDY_0200, SDY_0234, SDY_0449, SDY_0562, SDY_1128, SDY_2051, SDY_3879, SDY_4183, SDY_4283, SDY_4631, MetaCyc_GJEW_2710_MONOMER, MetaCyc_GJEW_2424_MONOMER, MetaCyc_GJEW_2425_MONOMER, MetaCyc_GJEW_2864_MONOMER, MetaCyc_GJEW_2865_MONOMER, SDY_0445, MetaCyc_GJEW_444_MONOMER, SDY_4412, MetaCyc_GJEW_4408_MONOMER, SDY_0438, SDY_2487, SDY_2943, SDY_4633, SDY_P064, SDY_0450, MetaCyc_GJEW_449_MONOMER, SDY_1846, MetaCyc_GJEW_1842_MONOMER, SDY_4644, SDY_2253, MetaCyc_GJEW_2249_MONOMER, MetaCyc_GJEW_4640_MONOMER, SDY_0442, MetaCyc_GJEW_441_MONOMER, SDY_4146, MetaCyc_GJEW_4142_MONOMER, SDY_0134, MetaCyc_GJEW_133_MONOMER, SDY_2704, MetaCyc_GJEW_2700_MONOMER, SDY_2703, MetaCyc_GJEW_2699_MONOMER, SDY_0034, MetaCyc_GJEW_34_MONOMER, SDY_2104, SDY_0479, MetaCyc_GJEW_478_MONOMER, SDY_4080, MetaCyc_GJEW_4076_MONOMER, SDY_0397, MetaCyc_GJEW_396_MONOMER, SDY_1038, SDY_4082, MetaCyc_GJEW_4078_MONOMER, SDY_2691, SDY_3970, MetaCyc_GJEW_3966_MONOMER, SDY_3001, MetaCyc_GJEW_2997_MONOMER, SDY_0074, MetaCyc_GJEW_74_MONOMER, SDY_2950, SDY_2951, MetaCyc_GJEW_2946_MONOMER, MetaCyc_GJEW_2947_MONOMER, SDY_2949, SDY_4385, MetaCyc_GJEW_2945_MONOMER, SDY_2747, MetaCyc_GJEW_2743_MONOMER, SDY_2998, SDY_3118, SDY_4383, MetaCyc_GJEW_36_MONOMER, MetaCyc_GJEW_772_MONOMER, MetaCyc_GJEW_805_MONOMER, MetaCyc_GJEW_885_MONOMER, MetaCyc_GJEW_895_MONOMER, MetaCyc_GJEW_1200_MONOMER, MetaCyc_GJEW_1515_MONOMER, MetaCyc_GJEW_1607_MONOMER, MetaCyc_GJEW_1729_MONOMER, MetaCyc_GJEW_2178_MONOMER, MetaCyc_GJEW_2320_MONOMER, MetaCyc_GJEW_2421_MONOMER, MetaCyc_GJEW_3998_MONOMER, MetaCyc_GJEW_4243_MONOMER, MetaCyc_GJEW_4417_MONOMER, MetaCyc_GJEW_933_MONOMER, MetaCyc_GJEW_2188_MONOMER, SDY_3206, SDY_3681, MetaCyc_GJEW_3677_MONOMER, MetaCyc_GJEW_3202_MONOMER, SDY_0274, MetaCyc_GJEW_273_MONOMER, SDY_0275, MetaCyc_GJEW_274_MONOMER, MetaCyc_GJEW_3360_MONOMER, MetaCyc_GJEW_4412_MONOMER, MetaCyc_GJEW_3496_MONOMER, MetaCyc_GJEW_3744_MONOMER, MetaCyc_GJEW_3204_MONOMER